Murein Biosynthesis in Megasphaera paucivorans DSM 16981
Subsystem of EMBL GEMs Megasphaera paucivorans DSM 16981, a genome-scale metabolic model of Megasphaera paucivorans DSM 16981. It holds 9 reactions and 4 genes.
The model file names no subsystems; reactions are grouped by the subsystem or pathway that their identifiers have in BiGG, VMH, KEGG or MetaCyc, so a group may be only a fragment of its pathway.

1. Murein D,D-carboxypeptidase (murein5p3p) (periplasm), EC 3.4.16.4
   H2O + Two linked disacharide pentapeptide and tripeptide murein units (uncrosslinked, middle of chain) => D-Alanine + Two linked disacharide tetrapeptide and tripeptide murein units (uncrosslinked, middle of chain)  (periplasm)

2. Murein polymerizing transglycosylase
   2 Undecaprenyl-diphospho-N-acetylmuramoyl-(N-acetylglucosamine)-L-ala-D-glu-meso-2,6-diaminopimeloyl-D-ala-D-ala [cytosol] => 2 H+ [cytosol] + 2 Undecaprenyl diphosphate [cytosol] + Two linked disacharide pentapeptide murein units (uncrosslinked, middle of chain) [periplasm]
   Genes: WP_091648684.1 or WP_091649423.1 or WP_091651775.1

3. Murein crosslinking transpeptidase 1A:(A2pm->D-ala) (periplasm)
   Two linked disacharide pentapeptide murein units (uncrosslinked, middle of chain) => D-Alanine + Two disacharide linked murein units, pentapeptide crosslinked tetrapeptide (A2pm->D-ala) (middle of chain)  (periplasm)
   Genes: WP_091647997.1 or WP_091648684.1

4. Murein D,D-carboxypeptidase (murein5px4p) (periplasm), EC 3.4.16.4
   H2O + Two disacharide linked murein units, pentapeptide crosslinked tetrapeptide (A2pm->D-ala) (middle of chain) => D-Alanine + Two disacharide linked murein units, tetrapeptide corsslinked tetrapeptide (A2pm->D-ala) (middle of chain)  (periplasm)

5. Murein crosslinking transpeptidase 1B:(A2pm->A2pm) (periplasm)
   Two linked disacharide pentapeptide murein units (uncrosslinked, middle of chain) => D-Alanyl-D-alanine + Two disacharide linked murein units, pentapeptide corsslinked tripeptide (A2pm->A2pm) (middle of chain)  (periplasm)
   Genes: WP_091647997.1 or WP_091648684.1

6. Murein L,D-carboxypeptidase (murein5px3p) (periplasm), EC 3.4.17.13
   H2O + Two disacharide linked murein units, pentapeptide corsslinked tripeptide (A2pm->A2pm) (middle of chain) => D-Alanyl-D-alanine + Two disacharide linked murein units, tripeptide crosslinked tripeptide (A2pm->A2pm) (middle of chain)  (periplasm)

7. Murein polymerizing transglycosylase 2 (three linked units)
   Undecaprenyl-diphospho-N-acetylmuramoyl-(N-acetylglucosamine)-L-ala-D-glu-meso-2,6-diaminopimeloyl-D-ala-D-ala [cytosol] + Two linked disacharide pentapeptide murein units (uncrosslinked, middle of chain) [periplasm] => H+ [cytosol] + Undecaprenyl diphosphate [cytosol] + Three linked disacharide pentapeptide murein units (uncrosslinked, middle of chain) [periplasm]
   Genes: WP_091648684.1

8. Murein crosslinking transpeptidase 1A:(A2pm->D-ala) (periplasm)
   Three linked disacharide pentapeptide murein units (uncrosslinked, middle of chain) => 2 D-Alanine + Three disacharide linked murein units (pentapeptide crosslinked tetrapeptide (A2pm->D-ala) tetrapeptide corsslinked tetrapeptide (A2pm->D-ala)) (middle of chain)  (periplasm)
   Genes: WP_091647997.1 or WP_091648684.1

9. Murein D,D-carboxypeptidase (murein5px4px4p) (periplasm), EC 3.4.16.4
   H2O + Three disacharide linked murein units (pentapeptide crosslinked tetrapeptide (A2pm->D-ala) tetrapeptide corsslinked tetrapeptide (A2pm->D-ala)) (middle of chain) => D-Alanine + Three disacharide linked murein units (tetrapeptide crosslinked tetrapeptide (A2pm->D-ala) & tetrapeptide corsslinked tetrapeptide (A2pm->D-ala)) (middle of chain)  (periplasm)